Pathway: Biosynthesis of amino acids - Rhodopirellula baltica
KEGG pathway rba01230
Organism: Rhodopirellula baltica (Prokaryotes > Bacteria > Planctomycetota > Rhodopirellula)
Projected from a reference pathway through KEGG orthologs, so not all of it need apply to this organism.
Class: Pathway map

This map presents a modular architecture of the biosynthesis pathways of twenty amino acids, which may be viewed as consisting of the core part and its extensions. The core part is the KEGG module for conversion of three-carbon compounds from glyceraldehyde-3P to pyruvate, together with the pathways around serine and glycine. This KEGG module is the most conserved one in the KEGG MODULE database and is found in almost all the completely sequenced genomes. The extensions are the pathways containing the reaction modules RM001, RM033, RM032, and RM002 for biosynthesis of branched-chain amino acids (left) and basic amino acids (bottom), and the pathways for biosynthesis of histidine and aromatic amino acids (top right). It is interesting to note that the so-called essential amino acids that cannot be synthesized in human and other organisms generally appear in these extensions. Furthermore, the bottom extension of basic amino acids appears to be most divergent containing multiple pathways for lysine biosynthesis and multiple gene sets for arginine biosynthesis.

Valine/isoleucine biosynthesis, pyruvate => valine / 2-oxobutanoate => isoleucine (module M00019, complete in this genome):
1. Pyruvate => (S)-2-Acetolactate. (S)-2-Acetolactate + CO2 <=> 2 Pyruvate (R00226, EC 2.2.1.6). Catalysed by acetolactate synthase I/II/III large subunit: RB12905; acetolactate synthase I/III small subunit: ilvN (RB9871).
2. (S)-2-Acetolactate <=> 3-Hydroxy-3-methyl-2-oxobutanoic acid (R05071, EC 1.1.1.86). Catalysed by ketol-acid reductoisomerase: ilvC (RB9869).
3. 3-Hydroxy-3-methyl-2-oxobutanoic acid => (R)-2,3-Dihydroxy-3-methylbutanoate. (R)-2,3-Dihydroxy-3-methylbutanoate + NADP+ <=> 3-Hydroxy-3-methyl-2-oxobutanoic acid + NADPH + H+ (R04440, EC 1.1.1.86). Catalysed by ketol-acid reductoisomerase: ilvC.
* Alternative to steps 2-3: (S)-2-Acetolactate => (R)-2,3-Dihydroxy-3-methylbutanoate. (R)-2,3-Dihydroxy-3-methylbutanoate + NADP+ <=> (S)-2-Acetolactate + NADPH + H+ (R04439, EC 1.1.1.86). Catalysed by ketol-acid reductoisomerase: ilvC.
4. (R)-2,3-Dihydroxy-3-methylbutanoate => 3-Methyl-2-oxobutanoic acid. (R)-2,3-Dihydroxy-3-methylbutanoate <=> 3-Methyl-2-oxobutanoic acid + H2O (R04441, EC 4.2.1.9). Catalysed by dihydroxy-acid dehydratase: ilvD (RB12087).
5. 3-Methyl-2-oxobutanoic acid <=> L-Valine. L-Valine + 2-Oxoglutarate <=> 3-Methyl-2-oxobutanoic acid + L-Glutamate (R01214, EC 2.6.1.42). Catalysed by branched-chain amino acid aminotransferase: ilvE (RB5738), ilvE (RB8126).
6. New starting compound: 2-Oxobutanoate => (S)-2-Aceto-2-hydroxybutanoate. Pyruvate + 2-Oxobutanoate <=> (S)-2-Aceto-2-hydroxybutanoate + CO2 (R08648, EC 2.2.1.6). Catalysed by acetolactate synthase I/II/III large subunit: RB12905; acetolactate synthase I/III small subunit: ilvN.
7. (S)-2-Aceto-2-hydroxybutanoate <=> (R)-3-Hydroxy-3-methyl-2-oxopentanoate (R05069, EC 1.1.1.86). Catalysed by ketol-acid reductoisomerase: ilvC.
8. (R)-3-Hydroxy-3-methyl-2-oxopentanoate => (R)-2,3-Dihydroxy-3-methylpentanoate. (R)-2,3-Dihydroxy-3-methylpentanoate + NADP+ <=> (R)-3-Hydroxy-3-methyl-2-oxopentanoate + NADPH + H+ (R05068, EC 1.1.1.86). Catalysed by ketol-acid reductoisomerase: ilvC.
9. (R)-2,3-Dihydroxy-3-methylpentanoate => (S)-3-Methyl-2-oxopentanoic acid. (R)-2,3-Dihydroxy-3-methylpentanoate <=> (S)-3-Methyl-2-oxopentanoic acid + H2O (R05070, EC 4.2.1.9). Catalysed by dihydroxy-acid dehydratase: ilvD.
10. (S)-3-Methyl-2-oxopentanoic acid <=> L-Isoleucine. L-Isoleucine + 2-Oxoglutarate <=> (S)-3-Methyl-2-oxopentanoic acid + L-Glutamate (R02199, EC 2.6.1.42). Catalysed by branched-chain amino acid aminotransferase: ilvE.

Histidine biosynthesis, PRPP => histidine (module M00026, complete in this genome):
1. 5-Phospho-alpha-D-ribose 1-diphosphate => 1-(5-Phospho-D-ribosyl)-ATP. 1-(5-Phospho-D-ribosyl)-ATP + Diphosphate <=> ATP + 5-Phospho-alpha-D-ribose 1-diphosphate (R01071, EC 2.4.2.17). Catalysed by ATP phosphoribosyltransferase: hisG (RB5603).
2. 1-(5-Phospho-D-ribosyl)-ATP => Phosphoribosyl-AMP. 1-(5-Phospho-D-ribosyl)-ATP + H2O <=> Phosphoribosyl-AMP + Diphosphate (R04035, EC 3.6.1.31). Catalysed by phosphoribosyl-ATP pyrophosphohydrolase: hisI (RB5601).
3. Phosphoribosyl-AMP => 5-(5-Phospho-D-ribosylaminoformimino)-1-(5-phosphoribosyl)-imidazole-4-carboxamide. Phosphoribosyl-AMP + H2O <=> 5-(5-Phospho-D-ribosylaminoformimino)-1-(5-phosphoribosyl)-imidazole-4-carboxamide (R04037, EC 3.5.4.19). Catalysed by phosphoribosyl-AMP cyclohydrolase: hisI (RB11983).
4. 5-(5-Phospho-D-ribosylaminoformimino)-1-(5-phosphoribosyl)-imidazole-4-carboxamide <=> N-(5'-Phospho-D-1'-ribulosylformimino)-5-amino-1-(5''-phospho-D-ribosyl)-4-imidazolecarboxamide (R04640, EC 5.3.1.16). Catalysed by phosphoribosylformimino-5-aminoimidazole carboxamide ribotide isomerase: RB6292, hisA (RB8080).
5. N-(5'-Phospho-D-1'-ribulosylformimino)-5-amino-1-(5''-phospho-D-ribosyl)-4-imidazolecarboxamide => D-erythro-1-(Imidazol-4-yl)glycerol 3-phosphate. N-(5'-Phospho-D-1'-ribulosylformimino)-5-amino-1-(5''-phospho-D-ribosyl)-4-imidazolecarboxamide + L-Glutamine <=> D-erythro-1-(Imidazol-4-yl)glycerol 3-phosphate + 1-(5'-Phosphoribosyl)-5-amino-4-imidazolecarboxamide + L-Glutamate (R04558, EC 4.3.2.10). Catalysed by imidazole glycerol-phosphate synthase subunit HisF: hisF (RB10112); imidazole glycerol-phosphate synthase subunit HisH: hisH (RB9372).
6. D-erythro-1-(Imidazol-4-yl)glycerol 3-phosphate => 3-(Imidazol-4-yl)-2-oxopropyl phosphate. D-erythro-1-(Imidazol-4-yl)glycerol 3-phosphate <=> 3-(Imidazol-4-yl)-2-oxopropyl phosphate + H2O (R03457, EC 4.2.1.19). Catalysed by imidazoleglycerol-phosphate dehydratase: hisBD (RB7662).
7. 3-(Imidazol-4-yl)-2-oxopropyl phosphate => L-Histidinol phosphate. L-Histidinol phosphate + 2-Oxoglutarate <=> 3-(Imidazol-4-yl)-2-oxopropyl phosphate + L-Glutamate (R03243, EC 2.6.1.9). Catalysed by histidinol-phosphate aminotransferase: hisC (RB7661).
8. L-Histidinol phosphate => L-Histidinol. L-Histidinol phosphate + H2O <=> L-Histidinol + Orthophosphate (R03013, EC 3.1.3.15). Catalysed by histidinol-phosphatase: RB1412.
9. L-Histidinol => L-Histidinal. L-Histidinol + NAD+ <=> L-Histidinal + NADH + H+ (R03012, EC 1.1.1.23). Catalysed by histidinol dehydrogenase: hisD (RB1584).
10. L-Histidinal => L-Histidine. L-Histidinal + H2O + NAD+ <=> L-Histidine + NADH + H+ (R01163, EC 1.1.1.23). Catalysed by histidinol dehydrogenase: hisD.

Shikimate pathway, phosphoenolpyruvate + erythrose-4P => chorismate (module M00022, complete in this genome):
1. Phosphoenolpyruvate + D-Erythrose 4-phosphate => 2-Dehydro-3-deoxy-D-arabino-heptonate 7-phosphate. Phosphoenolpyruvate + D-Erythrose 4-phosphate + H2O <=> 2-Dehydro-3-deoxy-D-arabino-heptonate 7-phosphate + Orthophosphate (R01826, EC 2.5.1.54). Catalysed by 3-deoxy-7-phosphoheptulonate synthase: aroG (RB12510); 3-deoxy-7-phosphoheptulonate synthase: aroA (RB7096).
2. 2-Dehydro-3-deoxy-D-arabino-heptonate 7-phosphate => 3-Dehydroquinate. 2-Dehydro-3-deoxy-D-arabino-heptonate 7-phosphate <=> 3-Dehydroquinate + Orthophosphate (R03083, EC 4.2.3.4). Catalysed by 3-dehydroquinate synthase: aroB (RB1898), aroB (RB6147).
3. 3-Dehydroquinate => 3-Dehydroshikimate. 3-Dehydroquinate <=> 3-Dehydroshikimate + H2O (R03084, EC 4.2.1.10). Catalysed by 3-dehydroquinate dehydratase / shikimate dehydrogenase: RB6488.
4. 3-Dehydroshikimate => Shikimate. Shikimate + NADP+ <=> 3-Dehydroshikimate + NADPH + H+ (R02413, EC 1.1.1.25). Catalysed by 3-dehydroquinate dehydratase / shikimate dehydrogenase: RB6488.
5. Shikimate => Shikimate 3-phosphate. ATP + Shikimate <=> ADP + Shikimate 3-phosphate (R02412, EC 2.7.1.71). Catalysed by shikimate kinase: RB3471.
6. Shikimate 3-phosphate => 5-O-(1-Carboxyvinyl)-3-phosphoshikimate. Phosphoenolpyruvate + Shikimate 3-phosphate <=> Orthophosphate + 5-O-(1-Carboxyvinyl)-3-phosphoshikimate (R03460, EC 2.5.1.19). Catalysed by 3-phosphoshikimate 1-carboxyvinyltransferase: RB2278.
7. 5-O-(1-Carboxyvinyl)-3-phosphoshikimate => Chorismate. 5-O-(1-Carboxyvinyl)-3-phosphoshikimate <=> Chorismate + Orthophosphate (R01714, EC 4.2.3.5). Catalysed by chorismate synthase: aroC (RB6822).

Tryptophan biosynthesis, chorismate => tryptophan (module M00023, complete in this genome):
1. Chorismate => Anthranilate. Chorismate + Ammonia <=> Anthranilate + Pyruvate + H2O (R00985, EC 4.1.3.27). Catalysed by anthranilate synthase component I: trpE (RB7967); anthranilate synthase component II: trpG (RB3936), trpG (RB6300). Alternatively: Chorismate + L-Glutamine <=> Anthranilate + Pyruvate + L-Glutamate (R00986, EC 4.1.3.27). Catalysed by anthranilate synthase component I: trpE; anthranilate synthase component II: trpG.
2. Anthranilate => N-(5-Phospho-D-ribosyl)anthranilate. N-(5-Phospho-D-ribosyl)anthranilate + Diphosphate <=> Anthranilate + 5-Phospho-alpha-D-ribose 1-diphosphate (R01073, EC 2.4.2.18). Catalysed by anthranilate phosphoribosyltransferase: trpD (RB410).
3. N-(5-Phospho-D-ribosyl)anthranilate <=> 1-(2-Carboxyphenylamino)-1-deoxy-D-ribulose 5-phosphate (R03509, EC 5.3.1.24). Catalysed by phosphoribosylanthranilate isomerase: trpF (RB8913).
4. 1-(2-Carboxyphenylamino)-1-deoxy-D-ribulose 5-phosphate => Indoleglycerol phosphate. 1-(2-Carboxyphenylamino)-1-deoxy-D-ribulose 5-phosphate <=> Indoleglycerol phosphate + CO2 + H2O (R03508, EC 4.1.1.48). Catalysed by indole-3-glycerol phosphate synthase: trpC (RB10114).
5. Indoleglycerol phosphate => L-Tryptophan. L-Serine + Indoleglycerol phosphate <=> L-Tryptophan + D-Glyceraldehyde 3-phosphate + H2O (R02722, EC 4.2.1.20). Catalysed by tryptophan synthase alpha chain: trpA (RB5560); tryptophan synthase beta chain: trpB (RB10650).

Ornithine biosynthesis, glutamate => ornithine (module M00028, complete in this genome):
1. L-Glutamate => N-Acetyl-L-glutamate. Acetyl-CoA + L-Glutamate <=> CoA + N-Acetyl-L-glutamate (R00259, EC 2.3.1.1). Catalysed by amino-acid N-acetyltransferase: argA (RB8540); glutamate N-acetyltransferase / amino-acid N-acetyltransferase: argJ (RB3255).
2. N-Acetyl-L-glutamate => N-Acetyl-L-glutamate 5-phosphate. ATP + N-Acetyl-L-glutamate <=> ADP + N-Acetyl-L-glutamate 5-phosphate (R02649, EC 2.7.2.8). Catalysed by acetylglutamate kinase: argB (RB5983).
3. N-Acetyl-L-glutamate 5-phosphate => N-Acetyl-L-glutamate 5-semialdehyde. N-Acetyl-L-glutamate 5-semialdehyde + Orthophosphate + NADP+ <=> N-Acetyl-L-glutamate 5-phosphate + NADPH + H+ (R03443, EC 1.2.1.38). Catalysed by N-acetyl-gamma-glutamyl-phosphate reductase: argC (RB2552).
4. N-Acetyl-L-glutamate 5-semialdehyde => N-Acetylornithine. N-Acetylornithine + 2-Oxoglutarate <=> N-Acetyl-L-glutamate 5-semialdehyde + L-Glutamate (R02283, EC 2.6.1.11). Catalysed by acetylornithine/N-succinyldiaminopimelate aminotransferase: RB5984.
5. N-Acetylornithine => L-Ornithine. N-Acetylornithine + H2O <=> Acetate + L-Ornithine (R00669, EC 3.5.1.16). Catalysed by acetylornithine deacetylase: argE (RB9116). Alternatively: N-Acetylornithine + L-Glutamate <=> L-Ornithine + N-Acetyl-L-glutamate (R02282, EC 2.3.1.35). Catalysed by glutamate N-acetyltransferase / amino-acid N-acetyltransferase: argJ.

Glycolysis, core module involving three-carbon compounds (module M00002, complete in this genome):
1. Glycerone phosphate <=> D-Glyceraldehyde 3-phosphate. D-Glyceraldehyde 3-phosphate <=> Glycerone phosphate (R01015, EC 5.3.1.1). Catalysed by triosephosphate isomerase (TIM): tpiA (RB7095).
2. D-Glyceraldehyde 3-phosphate <=> 3-Phospho-D-glyceroyl phosphate. D-Glyceraldehyde 3-phosphate + Orthophosphate + NAD+ <=> 3-Phospho-D-glyceroyl phosphate + NADH + H+ (R01061, EC 1.2.1.12). Catalysed by glyceraldehyde 3-phosphate dehydrogenase (phosphorylating): RB2627.
3. 3-Phospho-D-glyceroyl phosphate <=> 3-Phospho-D-glycerate. ATP + 3-Phospho-D-glycerate <=> ADP + 3-Phospho-D-glyceroyl phosphate (R01512, EC 2.7.2.3). Catalysed by phosphoglycerate kinase: pgk (RB10500).
4. 3-Phospho-D-glycerate <=> 2-Phospho-D-glycerate. 2-Phospho-D-glycerate <=> 3-Phospho-D-glycerate (R01518, EC 5.4.2.11, 5.4.2.12). Catalysed by 2,3-bisphosphoglycerate-dependent phosphoglycerate mutase: RB6467; 2,3-bisphosphoglycerate-independent phosphoglycerate mutase: pgm (RB8562); 2,3-bisphosphoglycerate-independent phosphoglycerate mutase: bcpC (RB8924).
5. 2-Phospho-D-glycerate <=> Phosphoenolpyruvate. 2-Phospho-D-glycerate <=> Phosphoenolpyruvate + H2O (R00658, EC 4.2.1.11). Catalysed by enolase 1/2/3: eno (RB12381).
6. Phosphoenolpyruvate => Pyruvate. ATP + Pyruvate <=> ADP + Phosphoenolpyruvate (R00200, EC 2.7.1.40). Catalysed by pyruvate kinase: pykA (RB10277).

Pentose phosphate pathway, non-oxidative phase, fructose-6P => ribose-5P (module M00007, complete in this genome):
1. D-Fructose 6-phosphate + D-Glyceraldehyde 3-phosphate <=> D-Erythrose 4-phosphate + D-Xylulose 5-phosphate (R01067, EC 2.2.1.1). Catalysed by transketolase: tkt (RB12921).
2. D-Erythrose 4-phosphate + D-Fructose 6-phosphate <=> Sedoheptulose 7-phosphate + D-Glyceraldehyde 3-phosphate. Sedoheptulose 7-phosphate + D-Glyceraldehyde 3-phosphate <=> D-Erythrose 4-phosphate + D-Fructose 6-phosphate (R08575, EC 2.2.1.2). Catalysed by transaldolase: RB3193.
3. Sedoheptulose 7-phosphate + D-Glyceraldehyde 3-phosphate <=> D-Ribose 5-phosphate + D-Xylulose 5-phosphate (R01641, EC 2.2.1.1). Catalysed by transketolase: tkt.
4. D-Xylulose 5-phosphate <=> D-Ribulose 5-phosphate. D-Ribulose 5-phosphate <=> D-Xylulose 5-phosphate (R01529, EC 5.1.3.1). Catalysed by ribulose-phosphate 3-epimerase: rpe (RB1561).
5. D-Ribulose 5-phosphate <=> D-Ribose 5-phosphate. D-Ribose 5-phosphate <=> D-Ribulose 5-phosphate (R01056, EC 5.3.1.6). Catalysed by ribose 5-phosphate isomerase B: rpiB (RB10817), rpiB (RB5998).

Serine biosynthesis, glycerate-3P => serine (module M00020, complete in this genome):
1. 3-Phospho-D-glycerate <=> 3-Phosphonooxypyruvate. 3-Phospho-D-glycerate + NAD+ <=> 3-Phosphonooxypyruvate + NADH + H+ (R01513, EC 1.1.1.95). Catalysed by D-3-phosphoglycerate dehydrogenase / 2-oxoglutarate reductase: serA (RB6248).
2. 3-Phosphonooxypyruvate <=> O-Phospho-L-serine. O-Phospho-L-serine + 2-Oxoglutarate <=> 3-Phosphonooxypyruvate + L-Glutamate (R04173, EC 2.6.1.52). Catalysed by phosphoserine aminotransferase: serC (RB6246).
3. O-Phospho-L-serine => L-Serine. O-Phospho-L-serine + H2O <=> L-Serine + Orthophosphate (R00582, EC 3.1.3.3). Catalysed by phosphoserine phosphatase: serB (RB8037).

Citrate cycle, first carbon oxidation, oxaloacetate => 2-oxoglutarate (module M00010, complete in this genome):
1. Oxaloacetate + Acetyl-CoA => Citrate. Citrate + CoA <=> Acetyl-CoA + H2O + Oxaloacetate (R00351, EC 2.3.3.1). Catalysed by citrate synthase: gltA (RB6683).
2. Citrate => Isocitrate. Citrate <=> cis-Aconitate + H2O (R01325, EC 4.2.1.3). Catalysed by aconitate hydratase: citB (RB2114). Then: Isocitrate <=> cis-Aconitate + H2O (R01900, EC 4.2.1.3). Catalysed by aconitate hydratase: citB. Alternatively: Citrate <=> Isocitrate (R01324, EC 4.2.1.3). Catalysed by aconitate hydratase: citB.
3. Isocitrate => 2-Oxoglutarate. Isocitrate + NADP+ <=> Oxalosuccinate + NADPH + H+ (R01899, EC 1.1.1.42). Catalysed by isocitrate dehydrogenase: icd (RB1593). Then: Oxalosuccinate <=> 2-Oxoglutarate + CO2 (R00268, EC 1.1.1.42). Catalysed by isocitrate dehydrogenase: icd. Alternatively: Isocitrate + NADP+ <=> 2-Oxoglutarate + CO2 + NADPH + H+ (R00267, EC 1.1.1.42). Catalysed by isocitrate dehydrogenase: icd.

Proline biosynthesis, glutamate => proline (module M00015, complete in this genome):
1. L-Glutamate => L-Glutamyl 5-phosphate. ATP + L-Glutamate <=> ADP + L-Glutamyl 5-phosphate (R00239, EC 2.7.2.11). Catalysed by glutamate 5-kinase: proB (RB12013).
2. L-Glutamyl 5-phosphate => L-Glutamate 5-semialdehyde. L-Glutamate 5-semialdehyde + Orthophosphate + NADP+ <=> L-Glutamyl 5-phosphate + NADPH + H+ (R03313, EC 1.2.1.41). Catalysed by glutamate-5-semialdehyde dehydrogenase: proA (RB7359).
3. L-Glutamate 5-semialdehyde => (S)-1-Pyrroline-5-carboxylate. L-Glutamate 5-semialdehyde <=> (S)-1-Pyrroline-5-carboxylate + H2O (R03314). Non-enzymatic.
4. (S)-1-Pyrroline-5-carboxylate => L-Proline. L-Proline + NADP+ <=> (S)-1-Pyrroline-5-carboxylate + NADPH + H+ (R01251, EC 1.5.1.2). Catalysed by pyrroline-5-carboxylate reductase: proC (RB3891).

Arginine biosynthesis, ornithine => arginine (module M00844, complete in this genome):
1. Carbamoyl phosphate + L-Ornithine => L-Citrulline. Carbamoyl phosphate + L-Ornithine <=> Orthophosphate + L-Citrulline (R01398, EC 2.1.3.3). Catalysed by ornithine carbamoyltransferase: argF (RB5986).
2. L-Citrulline + L-Aspartate => N-(L-Arginino)succinate. ATP + L-Citrulline + L-Aspartate <=> AMP + Diphosphate + N-(L-Arginino)succinate (R01954, EC 6.3.4.5). Catalysed by argininosuccinate synthase: argG (RB8293).
3. N-(L-Arginino)succinate => L-Arginine + Fumarate. N-(L-Arginino)succinate <=> Fumarate + L-Arginine (R01086, EC 4.3.2.1). Catalysed by argininosuccinate lyase: argH (RB10834).

Cysteine biosynthesis, serine => cysteine (module M00021, complete in this genome):
1. L-Serine => O-Acetyl-L-serine. L-Serine + Acetyl-CoA <=> O-Acetyl-L-serine + CoA (R00586, EC 2.3.1.30). Catalysed by serine O-acetyltransferase: RB5098.
2. O-Acetyl-L-serine + Hydrogen sulfide => L-Cysteine. O-Acetyl-L-serine + Hydrogen sulfide <=> L-Cysteine + Acetate (R00897, EC 2.5.1.47). Catalysed by cysteine synthase: cysM (RB10170), cysK (RB6932).

Lysine biosynthesis, DAP aminotransferase pathway, aspartate => lysine (module M00527, partly present):
1. L-Aspartate => 4-Phospho-L-aspartate. ATP + L-Aspartate <=> ADP + 4-Phospho-L-aspartate (R00480, EC 2.7.2.4). Catalysed by aspartate kinase: ask (RB8926).
2. 4-Phospho-L-aspartate => L-Aspartate 4-semialdehyde. L-Aspartate 4-semialdehyde + Orthophosphate + NADP+ <=> 4-Phospho-L-aspartate + NADPH + H+ (R02291, EC 1.2.1.11). Catalysed by aspartate-semialdehyde dehydrogenase: asd (RB9795).
3. L-Aspartate 4-semialdehyde => (2S,4S)-4-Hydroxy-2,3,4,5-tetrahydrodipicolinate. L-Aspartate 4-semialdehyde + Pyruvate <=> (2S,4S)-4-Hydroxy-2,3,4,5-tetrahydrodipicolinate + H2O (R10147, EC 4.3.3.7). Catalysed by 4-hydroxy-tetrahydrodipicolinate synthase: dapA (RB2746).
4. (2S,4S)-4-Hydroxy-2,3,4,5-tetrahydrodipicolinate => 2,3,4,5-Tetrahydrodipicolinate. 2,3,4,5-Tetrahydrodipicolinate + NAD+ + H2O <=> (2S,4S)-4-Hydroxy-2,3,4,5-tetrahydrodipicolinate + NADH + H+ (R04198, EC 1.17.1.8). Catalysed by 4-hydroxy-tetrahydrodipicolinate reductase: dapB (RB11959). Alternatively: 2,3,4,5-Tetrahydrodipicolinate + NADP+ + H2O <=> (2S,4S)-4-Hydroxy-2,3,4,5-tetrahydrodipicolinate + NADPH + H+ (R04199, EC 1.17.1.8). Catalysed by 4-hydroxy-tetrahydrodipicolinate reductase: dapB.
5. 2,3,4,5-Tetrahydrodipicolinate => LL-2,6-Diaminoheptanedioate. LL-2,6-Diaminoheptanedioate + 2-Oxoglutarate <=> 2,3,4,5-Tetrahydrodipicolinate + L-Glutamate + H2O (R07613, EC 2.6.1.83). Catalysed by LL-diaminopimelate aminotransferase: aspC (RB6821).
6. LL-2,6-Diaminoheptanedioate => meso-2,6-Diaminoheptanedioate. Reaction R02735. No gene is listed for this step.
7. meso-2,6-Diaminoheptanedioate => L-Lysine. meso-2,6-Diaminoheptanedioate <=> L-Lysine + CO2 (R00451, EC 4.1.1.20). Catalysed by diaminopimelate decarboxylase: lysA (RB1538), RB4382, lysA (RB9188).

Methionine biosynthesis, aspartate => homoserine => methionine (module M00017, partly present):
1. L-Aspartate => 4-Phospho-L-aspartate. Reaction R00480 (ask), as in step 1 of module M00527.
2. 4-Phospho-L-aspartate => L-Aspartate 4-semialdehyde. Reaction R02291 (asd), as in step 2 of module M00527.
3. L-Aspartate 4-semialdehyde => L-Homoserine. L-Homoserine + NAD+ <=> L-Aspartate 4-semialdehyde + NADH + H+ (R01773, EC 1.1.1.3). Catalysed by homoserine dehydrogenase: hom (RB8510). Alternatively: L-Homoserine + NADP+ <=> L-Aspartate 4-semialdehyde + NADPH + H+ (R01775, EC 1.1.1.3). Catalysed by homoserine dehydrogenase: hom.
4. L-Homoserine => O-Succinyl-L-homoserine. Succinyl-CoA + L-Homoserine <=> CoA + O-Succinyl-L-homoserine (R01777, EC 2.3.1.46). Catalysed by homoserine O-acetyltransferase/O-succinyltransferase: metX (RB8222).
5. O-Succinyl-L-homoserine => L-Cystathionine. O-Succinyl-L-homoserine + L-Cysteine <=> L-Cystathionine + Succinate (R03260, EC 2.5.1.48). Catalysed by cystathionine gamma-synthase: metB (RB6442).
6. From the product of step 3: L-Homoserine => O-Phospho-L-homoserine. Reaction R01771. No gene is listed for this step.
7. O-Phospho-L-homoserine => L-Cystathionine. Reaction R13363. No gene is listed for this step.
8. L-Cystathionine => L-Homocysteine. Reaction R01286. No gene is listed for this step.
9. L-Homocysteine => L-Methionine. 5-Methyltetrahydrofolate + L-Homocysteine <=> Tetrahydrofolate + L-Methionine (R00946, EC 2.1.1.13). Catalysed by 5-methyltetrahydrofolate--homocysteine methyltransferase: metH (RB9857).

Phenylalanine biosynthesis, chorismate => phenylpyruvate => phenylalanine (module M00024, partly present):
1. Chorismate <=> Prephenate (R01715, EC 5.4.99.5). Catalysed by chorismate mutase: aroH (RB8741); chorismate mutase / prephenate dehydratase: pheA (RB9107).
2. Prephenate => Phenylpyruvate. Prephenate <=> Phenylpyruvate + H2O + CO2 (R01373, EC 4.2.1.51). Catalysed by chorismate mutase / prephenate dehydratase: pheA.
3. Phenylpyruvate => L-Phenylalanine. L-Phenylalanine + 2-Oxoglutarate <=> Phenylpyruvate + L-Glutamate (R00694, EC 2.6.1.1, 2.6.1.9). Catalysed by aspartate aminotransferase: aspC (RB12864); histidinol-phosphate aminotransferase: hisC.

Formaldehyde assimilation, ribulose monophosphate pathway (module M00345, partly present):
1. D-Ribulose 5-phosphate + Formaldehyde <=> D-arabino-Hex-3-ulose 6-phosphate (R05338, EC 4.1.2.43). Catalysed by 3-hexulose-6-phosphate synthase: RB5319.
2. D-arabino-Hex-3-ulose 6-phosphate <=> D-Fructose 6-phosphate. Reaction R05339. No gene is listed for this step.
3. D-Fructose 6-phosphate <=> D-Fructose 1,6-bisphosphate. ATP + D-Fructose 6-phosphate <=> ADP + D-Fructose 1,6-bisphosphate (R00756, EC 2.7.1.11). Catalysed by ATP-dependent phosphofructokinase / diphosphate-dependent phosphofructokinase: pfkA (RB7572).
4. D-Fructose 1,6-bisphosphate <=> D-Glyceraldehyde 3-phosphate. D-Fructose 1,6-bisphosphate <=> Glycerone phosphate + D-Glyceraldehyde 3-phosphate (R01068, EC 4.1.2.13). Catalysed by fructose-bisphosphate aldolase, class II: fba (RB6690); fructose-bisphosphate aldolase, class I: fbaB (RB4737).

Isoleucine biosynthesis, pyruvate => 2-oxobutanoate (module M00535, partly present):
1. Pyruvate => (R)-2-Methylmalate. Reaction R07399. No gene is listed for this step.
2. (R)-2-Methylmalate => 2-Methylmaleate. (R)-2-Methylmalate <=> 2-Methylmaleate + H2O (R03896, EC 4.2.1.35). Catalysed by 3-isopropylmalate/(R)-2-methylmalate dehydratase large subunit: leuA (RB12656); 3-isopropylmalate/(R)-2-methylmalate dehydratase small subunit: leuD (RB12658).
3. 2-Methylmaleate => D-erythro-3-Methylmalate. 2-Methylmaleate + H2O <=> D-erythro-3-Methylmalate (R03898, EC 4.2.1.35). Catalysed by 3-isopropylmalate/(R)-2-methylmalate dehydratase large subunit: leuA; 3-isopropylmalate/(R)-2-methylmalate dehydratase small subunit: leuD.
4. D-erythro-3-Methylmalate => 2-Oxobutanoate. 2-Oxobutanoate + CO2 + NADH + H+ <=> D-erythro-3-Methylmalate + NAD+ (R00994, EC 1.1.1.85). Catalysed by 3-isopropylmalate dehydrogenase: leuB (RB12597), leuB (RB3767).

Further reactions:
* N-Succinyl-2-L-amino-6-oxoheptanedioate => N-Succinyl-LL-2,6-diaminoheptanedioate. N-Succinyl-LL-2,6-diaminoheptanedioate + 2-Oxoglutarate <=> N-Succinyl-2-L-amino-6-oxoheptanedioate + L-Glutamate (R04475, EC 2.6.1.17). Catalysed by acetylornithine/N-succinyldiaminopimelate aminotransferase: RB5984.
* N-Acetyl-L-citrulline => L-Citrulline. N-Acetyl-L-citrulline + H2O <=> Acetate + L-Citrulline (R09107, EC 3.5.1.16). Catalysed by acetylornithine deacetylase: argE.
* L-Threonine => 2-Oxobutanoate. L-Threonine <=> 2-Oxobutanoate + Ammonia (R00996, EC 4.3.1.19). Catalysed by threonine dehydratase: ilvA (RB5151).
* L-Methionine => S-Adenosyl-L-methionine. Orthophosphate + Diphosphate + S-Adenosyl-L-methionine <=> ATP + L-Methionine + H2O (R00177, EC 2.5.1.6). Catalysed by S-adenosylmethionine synthetase: metK (RB5444).
* L-Cystathionine => L-Cysteine. L-Cystathionine + H2O <=> L-Cysteine + Ammonia + 2-Oxobutanoate (R01001, EC 4.4.1.1). Catalysed by cystathionine gamma-lyase: metB (RB6443).
* O-Phospho-L-homoserine => L-Threonine. O-Phospho-L-homoserine + H2O <=> L-Threonine + Orthophosphate (R01466, EC 4.2.3.1). Catalysed by threonine synthase: thrC (RB10894).
* 3-(4-Hydroxyphenyl)pyruvate => L-Tyrosine. L-Tyrosine + 2-Oxoglutarate <=> 3-(4-Hydroxyphenyl)pyruvate + L-Glutamate (R00734, EC 2.6.1.1, 2.6.1.9). Catalysed by aspartate aminotransferase: aspC; histidinol-phosphate aminotransferase: hisC.
* L-Arogenate => L-Phenylalanine. L-Arogenate <=> L-Phenylalanine + H2O + CO2 (R00691, EC 4.2.1.51). Catalysed by chorismate mutase / prephenate dehydratase: pheA.
* D-Ribose 5-phosphate => 5-Phospho-alpha-D-ribose 1-diphosphate. ATP + D-Ribose 5-phosphate <=> AMP + 5-Phospho-alpha-D-ribose 1-diphosphate (R01049, EC 2.7.6.1). Catalysed by ribose-phosphate pyrophosphokinase: prsA (RB6844).
* L-Aspartate 4-semialdehyde => L-2,4-Diaminobutanoate. L-Glutamate + L-Aspartate 4-semialdehyde <=> 2-Oxoglutarate + L-2,4-Diaminobutanoate (R06977, EC 2.6.1.76). Catalysed by diaminobutyrate-2-oxoglutarate transaminase: ectB (RB7275).
* Pyruvate => Oxaloacetate. ATP + Pyruvate + HCO3- <=> ADP + Orthophosphate + Oxaloacetate (R00344, EC 6.4.1.1). Catalysed by pyruvate carboxylase: pyc (RB10592).
* 3-Methyl-2-oxobutanoic acid => alpha-Isopropylmalate. alpha-Isopropylmalate + CoA <=> Acetyl-CoA + 3-Methyl-2-oxobutanoic acid + H2O (R01213, EC 2.3.3.13). Catalysed by 2-isopropylmalate synthase: leuA (RB12756), leuA (RB1317).
* alpha-Isopropylmalate => (2R,3S)-3-Isopropylmalate. (2R,3S)-3-Isopropylmalate <=> alpha-Isopropylmalate (R10170, EC 4.2.1.33). Catalysed by 3-isopropylmalate/(R)-2-methylmalate dehydratase large subunit: leuA; 3-isopropylmalate/(R)-2-methylmalate dehydratase small subunit: leuD.
* (2R,3S)-3-Isopropylmalate => 4-Methyl-2-oxopentanoate. (2R,3S)-3-Isopropylmalate + NAD+ <=> 4-Methyl-2-oxopentanoate + CO2 + NADH + H+ (R10052, EC 1.1.1.85). Catalysed by 3-isopropylmalate dehydrogenase: leuB.
* L-Aspartate <=> Oxaloacetate. L-Aspartate + 2-Oxoglutarate <=> Oxaloacetate + L-Glutamate (R00355, EC 2.6.1.1). Catalysed by aspartate aminotransferase: aspC.
* L-Aspartate => L-Asparagine. ATP + L-Aspartate + L-Glutamine + H2O <=> AMP + Diphosphate + L-Asparagine + L-Glutamate (R00578, EC 6.3.5.4). Catalysed by asparagine synthase (glutamine-hydrolysing): RB12191, asnB (RB13303), asnB (RB4577).
* L-Glutamate => L-Glutamine. ATP + L-Glutamate + Ammonia <=> ADP + Orthophosphate + L-Glutamine (R00253, EC 6.3.1.2). Catalysed by glutamine synthetase: glnII (RB7247).
* L-Glutamine => L-Glutamate. 2 L-Glutamate + NADP+ <=> L-Glutamine + 2-Oxoglutarate + NADPH + H+ (R00114, EC 1.4.1.13). Catalysed by glutamate synthase (NADPH) large chain: gltB (RB5654); glutamate synthase (NADPH) small chain: gltD (RB5653).
* L-Threonine <=> Glycine. L-Threonine <=> Glycine + Acetaldehyde (R00751, EC 4.1.2.48). Catalysed by threonine aldolase: gly1 (RB10307).
* Glycine <=> L-Serine. 5,10-Methylenetetrahydrofolate + Glycine + H2O <=> Tetrahydrofolate + L-Serine (R00945, EC 2.1.2.1). Catalysed by glycine hydroxymethyltransferase: glyA (RB6215).
* L-Serine => Pyruvate. L-Serine <=> Pyruvate + Ammonia (R00220, EC 4.3.1.17, 4.3.1.19). Catalysed by L-serine dehydratase: sdaA (RB8779), RB8979; threonine dehydratase: ilvA.
* (S)-1-Pyrroline-5-carboxylate => L-Proline. L-Proline + NAD+ <=> (S)-1-Pyrroline-5-carboxylate + NADH + H+ (R01248, EC 1.5.1.2). Catalysed by pyrroline-5-carboxylate reductase: proC.
* O-Phospho-L-serine => L-Cysteine. O-Phospho-L-serine + Hydrogen sulfide <=> L-Cysteine + Orthophosphate (R07274, EC 2.5.1.47). Catalysed by cysteine synthase: cysM, cysK.
* L-Histidinol => L-Histidine. L-Histidinol + 2 NAD+ + H2O <=> L-Histidine + 2 NADH + 2 H+ (R01158, EC 1.1.1.23). Catalysed by histidinol dehydrogenase: hisD.
* L-Leucine <=> 4-Methyl-2-oxopentanoate. L-Leucine + 2-Oxoglutarate <=> 4-Methyl-2-oxopentanoate + L-Glutamate (R01090, EC 2.6.1.42). Catalysed by branched-chain amino acid aminotransferase: ilvE.

Modules complete in this genome:
* Valine/isoleucine biosynthesis, pyruvate => valine / 2-oxobutanoate => isoleucine (M00019)
* Serine biosynthesis, glycerate-3P => serine (M00020)
* Cysteine biosynthesis, serine => cysteine (M00021)
* Shikimate pathway, phosphoenolpyruvate + erythrose-4P => chorismate (M00022)
* Tryptophan biosynthesis, chorismate => tryptophan (M00023)
* Histidine biosynthesis, PRPP => histidine (M00026)
* Ornithine biosynthesis, glutamate => ornithine (M00028)
* Citrate cycle, first carbon oxidation, oxaloacetate => 2-oxoglutarate (M00010)
* Glycolysis, core module involving three-carbon compounds (M00002)
* PRPP biosynthesis, ribose-5P => PRPP (M00005)
* Pentose phosphate pathway, non-oxidative phase, fructose-6P => ribose-5P (M00007)
* Proline biosynthesis, glutamate => proline (M00015)
* Isoleucine biosynthesis, threonine => 2-oxobutanoate => isoleucine (M00570)
* Leucine biosynthesis, 2-oxoisovalerate => 2-oxoisocaproate (M00432)
* Arginine biosynthesis, ornithine => arginine (M00844)
